One subsystem of AGORA2 Salmonella enterica subsp enterica serovar Enteritidis str CHS44, a genome-scale metabolic model of Salmonella enterica subsp enterica serovar Enteritidis str CHS44, version 2.01: 46 reactions and 72 genes.

1. 1-Pyrroline-4-hydroxy-2-carboxylate aminohydrolase (decyclizing), EC 3.5.4.22
   1-Pyrroline-4-hydroxy-2-carboxylate + H2O + H+ <-> 2,5-Dioxopentanoate + Ammonium  (cytosol)
   Genes: SEECHS44_RS39085

2. 5-deoxyadenosine nuclosidase
   5-Deoxyadenosine + H2O -> 5-deoxyribose + Adenine  (cytosol)

3. acetylornithine transaminase, EC 2.6.1.11
   N(2)-acetyl-L-ornithine + 2-Oxoglutarate <-> 2-acetamido-5-oxopentanoate + L-glutamate  (cytosol)
   Genes: 702979.3.1733_7.peg

4. glutamate 5-kinase, EC 2.7.2.11
   ATP + L-glutamate -> ADP + L-Glutamate 5-phosphate  (cytosol)
   Genes: 702979.3.316.peg

5. Glutamate-5-semialdehyde dehydrogenase, reversible, EC 1.2.1.41
   L-Glutamate 5-phosphate + H+ + NADPH <-> L-Glutamate 5-semialdehyde + NADP+ + phosphate  (cytosol)
   Genes: 702979.3.317.peg

6. ornithine transacetylase, EC 2.3.1.35
   N(2)-acetyl-L-ornithine + L-glutamate <-> N-acetyl-L-glutamate(2-) + Ornithine  (cytosol)
   Genes: 702979.3.1734.peg

7. acetylglutamate kinase, EC 2.7.2.8
   N-acetyl-L-glutamate(2-) + ATP -> N-acetyl-L-gamma-glutamyl phosphate(3-) + ADP  (cytosol)
   Genes: (WP_001068659.1 or SEECHS44_RS32660) or (SEECHS44_RS32660 or WP_001068659.1)

8. L-Arginine:glycine amidinotransferase
   4-Aminobutanoate + L-arginine <-> 4-Guanidinobutanoate + Ornithine  (cytosol)
   Genes: SEECHS44_RS29430 or SEECHS44_RS26690 or SEECHS44_RS38660 or WP_000130175.1

9. 4-Guanidinobutanoate amidinohydrolase
   4-Guanidinobutanoate + H2O <-> 4-Aminobutanoate + Urea  (cytosol)
   Genes: SEECHS44_RS39555 or WP_001180689.1

10. Adenosylmethionine Decarboxylase, EC 4.1.1.50
   S-Adenosyl-L-methionine + H+ -> S-Adenosylmethioninamine + CO2  (cytosol)
   Genes: SEECHS44_RS28935

11. allophanate hydrolase, EC 3.5.1.54
   Allophanate + H2O + 3 H+ -> 2 CO2 + 2 Ammonium  (cytosol)
   Genes: SEECHS44_RS33585 and SEECHS44_RS33590

12. amidase, EC 3.5.1.4
   4-Guanidinobutanamide + H2O -> 4-Guanidinobutanoate + Ammonium  (cytosol)
   Genes: SEECHS44_RS25805 or SEECHS44_RS30835

13. amidase, EC 3.5.1.4
   H2O + 2-Phenylacetamide -> Ammonium + phenylacetate  (cytosol)
   Genes: SEECHS44_RS30835 or SEECHS44_RS25805

14. amidase, EC 3.5.1.4
   Acetamide + H2O -> Acetate + Ammonium  (cytosol)
   Genes: SEECHS44_RS25805 or SEECHS44_RS30835

15. amidase, EC 3.5.1.4
   Acrylamide + H2O -> acrylate + Ammonium  (cytosol)
   Genes: SEECHS44_RS25805 or SEECHS44_RS30835

16. Arginine deiminase, EC 3.5.3.6
   L-arginine + H2O -> L-citrulline + Ammonium  (cytosol)
   Genes: (SEECHS44_RS41425 or WP_000410844.1) or (WP_000410844.1 or SEECHS44_RS41425)

17. arginine decarboxylase, EC 4.1.1.19
   L-arginine + H+ -> agmatinium(2+) + CO2  (cytosol)
   Genes: SEECHS44_RS40720 or SEECHS44_RS36170 or (WP_000978691.1 or WP_001278580.1)

18. agmatinase, EC 3.5.3.11
   agmatinium(2+) + H2O -> Putrescine + Urea  (cytosol)
   Genes: WP_000105553.1 or SEECHS44_RS36130

19. Spermidine:putrescine 4-aminobutyltransferase
   Putrescine + Spermidine <-> trimethylenediaminium + Homospermidine  (cytosol)
   Genes: SEECHS44_RS29495 or WP_000197216.1 or SEECHS44_RS44775

20. Putrescine:putrescine 4-aminobutyltransferase (ammonia-forming)
   2 Putrescine <-> Homospermidine + Ammonium  (cytosol)
   Genes: SEECHS44_RS29495 or SEECHS44_RS44775 or WP_000197216.1

21. Putrescine Transaminase, EC 2.6.1.29
   2-Oxoglutarate + Putrescine -> 4-Aminobutanal + L-glutamate  (cytosol)
   Genes: WP_000581213.1 or SEECHS44_RS26920

22. Arginine racemase
   L-arginine <-> D-arginine  (cytosol)
   Genes: SEECHS44_RS39640 or SEECHS44_RS31985

23. Arginine succinyltransferase, EC 2.3.1.109
   L-arginine + Succinyl-CoA -> CoA + H+ + N2-Succinyl-L-arginine  (cytosol)
   Genes: WP_001263889.1 or SEECHS44_RS42400

24. Succinylarginine dihydrolase, EC 2.6.1.69
   2 H2O + 2 H+ + N2-Succinyl-L-arginine -> CO2 + 2 Ammonium + N2-Succinyl-L-ornithine  (cytosol)
   Genes: (SEECHS44_RS42410 or WP_000123938.1) or (WP_000410844.1 or SEECHS44_RS41425)

25. Succinylornithine transaminase, EC 2.6.1.81
   2-Oxoglutarate + N2-Succinyl-L-ornithine -> L-glutamate + N2-Succinyl-L-glutamate 5-semialdehyde  (cytosol)
   Genes: SEECHS44_RS42395

26. Succinylglutamic semialdehyde dehydrogenase, EC 1.2.1.71
   H2O + NAD+ + N2-Succinyl-L-glutamate 5-semialdehyde -> 2 H+ + NADH + N2-Succinyl-L-glutamate  (cytosol)
   Genes: SEECHS44_RS42405

27. Succinylglutamate desuccinylase, EC 3.5.1.96
   H2O + N2-Succinyl-L-glutamate -> L-glutamate + Succinate  (cytosol)
   Genes: (SEECHS44_RS42415 or WP_000368441.1) or (SEECHS44_RS42415 or WP_000368441.1)

28. Carbamate kinase, EC 2.7.2.2
   ATP + CO2 + Ammonium <-> ADP + Carbamoyl phosphate + 2 H+  (cytosol)
   Genes: WP_000855344.1 or SEECHS44_RS31280 or WP_000428751.1 or SEECHS44_RS41420

29. N-acetylornithine carbamoyltransferase, EC 2.1.3.9
   N(2)-acetyl-L-ornithine + Carbamoyl phosphate -> N-Acetyl-L-citrulline + phosphate  (cytosol)
   Genes: WP_000098652.1 or WP_000087335.1 or SEECHS44_RS36120 or SEECHS44_RS38655 or WP_000593035.1

30. Creatinine iminohydrolase
   creatinine + H2O + H+ <-> N-Methylhydantoin + Ammonium  (cytosol)
   Genes: SEECHS44_RS41120 or WP_001176284.1

31. Diamine oxidase
   1,5-Diaminopentane + H2O + O2 -> 5-Aminopentanal + Hydrogen peroxide + Ammonium  (cytosol)
   Genes: WP_001094307.1

32. L-Erythro-4-Hydroxyglutamate:2-Oxoglutarate Aminotransferase, EC 2.6.1.1
   2-Oxoglutarate + erythro-4-hydroxy-L-glutamate(1-) -> 4-hydroxy-2-oxoglutarate(2-) + L-glutamate  (cytosol)
   Genes: WP_000462653.1 or SEECHS44_RS29455 or SEECHS44_RS25265

33. 2-dehydro-3-deoxy-phosphogluconate aldolase, EC 4.1.2.14
   4-hydroxy-2-oxoglutarate(2-) <-> glyoxylate + Pyruvate  (cytosol)
   Genes: (SEECHS44_RS32260 and (SEECHS44_RS45470 or SEECHS44_RS40090 or SEECHS44_RS32260)) or (SEECHS44_RS40090 or SEECHS44_RS32260 or SEECHS44_RS45470)

34. gamma-glutamyl-gamma aminobutyric acid dehydrogenase, EC 1.2.1.-
   gamma-glutamyl-gamma-butyraldehyde + H2O + NADP+ <-> gamma-glutamyl-gamma aminobutyric acid + 2 H+ + NADPH  (cytosol)
   Genes: WP_000799940.1 or WP_001289141.1 or SEECHS44_RS44350

35. Gamma-glutamyl-gamma aminobutyric acid dehydrogenase, NAD, EC 1.2.1.-
   gamma-glutamyl-gamma-butyraldehyde + H2O + NAD+ <-> gamma-glutamyl-gamma aminobutyric acid + 2 H+ + NADH  (cytosol)
   Genes: WP_000799940.1 or WP_001289141.1 or SEECHS44_RS44350

36. S-Adenosyl-L-methionine:[myelin-basic-protein]-arginine N-omega methyltransferase
   S-Adenosyl-L-methionine + [Myeline basic protein] L-arginine <-> S-Adenosyl-L-homocysteine + H+ + [Myeline basic protein] N(omega)-methyl-L-arginine  (cytosol)
   Genes: WP_000095957.1

37. N-Methylputrescine Hydrolase
   H2O + N-methylputrescinium(2+) + O2 -> 4-Methylaminobutanal + Hydrogen peroxide + Ammonium  (cytosol)
   Genes: WP_001094307.1

38. methylthioadenosine nucleosidase, EC 3.2.2.16
   5-Methylthioadenosine + H2O -> 5-Methylthio-D-ribose + Adenine  (cytosol)
   Genes: SEECHS44_RS29145 and SEECHS44_RS29145

39. L-ProlineNADP+ 5-oxidoreductase, EC 1.5.1.2
   NADP+ + L-proline <-> 1-Pyrroline-5-carboxylate + 2 H+ + NADPH  (cytosol)
   Genes: WP_000412192.1 or SEECHS44_RS39240

40. L-ProlineNAD+ 5-Oxidoreductase, EC 1.5.1.2, 1.5.99.8
   NAD+ + L-proline -> 1-Pyrroline-5-carboxylate + 2 H+ + NADH  (cytosol)
   Genes: WP_000412192.1 or SEECHS44_RS39240

41. Proline Dehydrogenase, EC 1.5.-.-, 1.5.99.8
   FAD + L-proline -> 1-Pyrroline-5-carboxylate + FADH2 + H+  (cytosol)
   Genes: SEECHS44_RS37980 or SEECHS44_RS46750

42. Proline dehydrogenase (trans-4-Hydroxy-L-proline), EC 1.5.99.8
   trans-4-hydroxy-L-proline + FAD <-> L-1-Pyrroline-3-hydroxy-5-carboxylate + FADH2 + H+  (cytosol)
   Genes: SEECHS44_RS46750 or SEECHS44_RS37980

43. Glutathionylspermidine amidase, EC 3.5.1.78
   Glutathionylspermidine + H2O -> Reduced glutathione + Spermidine  (cytosol)
   Genes: SEECHS44_RS36425

44. Glutathionylspermidine synthetase, EC 6.3.1.8
   ATP + Reduced glutathione + Spermidine -> ADP + Glutathionylspermidine + H+ + phosphate  (cytosol)
   Genes: SEECHS44_RS36425 or WP_000442833.1

45. Spermidine acetyltransferase, EC 2.3.1.57
   Acetyl-CoA + Spermidine -> N(1)-acetylspermidinium(2+) + CoA + H+  (cytosol)
   Genes: SEECHS44_RS33525 or WP_000199997.1

46. Spermidine acetyltransferase (N8), EC 2.3.1.57, 2.6.1.29
   Acetyl-CoA + Spermidine -> CoA + H+ + N(8)-acetylspermidinium(2+)  (cytosol)
   Genes: WP_000199997.1 or SEECHS44_RS33525

Genes: SEECHS44_RS39085, SEECHS44_RS39555, WP_001180689.1, WP_001068659.1, SEECHS44_RS32660, WP_000098652.1, WP_000087335.1, SEECHS44_RS36120, SEECHS44_RS38655, WP_000593035.1, 702979.3.1733_7.peg, SEECHS44_RS28935, WP_000105553.1, SEECHS44_RS36130, SEECHS44_RS33585, SEECHS44_RS33590, SEECHS44_RS25805, SEECHS44_RS30835, SEECHS44_RS29430, SEECHS44_RS26690, SEECHS44_RS38660, WP_000130175.1, SEECHS44_RS41425, WP_000410844.1, SEECHS44_RS40720, SEECHS44_RS36170, WP_000978691.1, WP_001278580.1, SEECHS44_RS39640, SEECHS44_RS31985, WP_001263889.1, SEECHS44_RS42400, WP_000855344.1, SEECHS44_RS31280, WP_000428751.1, SEECHS44_RS41420, SEECHS44_RS41120, WP_001176284.1, WP_001094307.1, SEECHS44_RS32260, SEECHS44_RS45470, SEECHS44_RS40090, WP_000462653.1, SEECHS44_RS29455, SEECHS44_RS25265, 702979.3.317.peg, WP_000799940.1, WP_001289141.1, SEECHS44_RS44350, 702979.3.316.peg, SEECHS44_RS36425, WP_000442833.1, WP_000095957.1, SEECHS44_RS29145, 702979.3.1734.peg, WP_000412192.1, SEECHS44_RS39240, SEECHS44_RS37980, SEECHS44_RS46750, SEECHS44_RS29495, WP_000197216.1, SEECHS44_RS44775, WP_000581213.1, SEECHS44_RS26920, SEECHS44_RS42410, WP_000123938.1, SEECHS44_RS42415, WP_000368441.1, SEECHS44_RS42405, SEECHS44_RS42395, SEECHS44_RS33525, WP_000199997.1

Subsystem: Arginine and proline metabolism